KBase model GCF_000953135.1: Cysteine and methionine metabolism
Organism: Legionella fallonii LLAP-10
5 reactions and 4 genes.
The model file names no subsystems; reactions are grouped by the subsystem or pathway that their identifiers have in BiGG, VMH, KEGG or MetaCyc, so a group may be only a fragment of its pathway.

1. L-Cysteine hydrogen-sulfide-lyase (deaminating; pyruvate-forming) (rxn00566_c0), EC 4.1.99.1, 4.4.1.1, 4.4.1.28
   H2O + L-Cysteine → NH3 + Pyruvate + H+ + H2S  (cytosol)
   Genes: LFA_RS04255

2. S-Adenosyl-L-homocysteine hydrolase (rxn00141_c0), EC 3.3.1.1
   H2O + S-Adenosyl-homocysteine ⇌ Homocysteine + Adenosine  (cytosol)
   Genes: LFA_RS10025

3. 5-Methyltetrahydrofolate:L-homocysteine S-methyltransferase (rxn00693_c0), EC 2.1.1.13
   Homocysteine + 5-Methyltetrahydrofolate → L-Methionine + Tetrahydrofolate  (cytosol)

4. ATP:L-methionine S-adenosyltransferase (rxn00126_c0), EC 2.5.1.6
   H2O + ATP + L-Methionine → Phosphate + PPi + S-Adenosyl-L-methionine + H+  (cytosol)
   Genes: LFA_RS10030

5. L-methionine:oxidized-thioredoxin S-oxidoreductase (rxn06077_c0), EC 1.8.4.13, 1.8.4.14
   H2O + L-Methionine + trdox ⇌ L-Methionine S-oxide + trdrd  (cytosol)
   Genes: LFA_RS16955

Genes: LFA_RS04255, LFA_RS10030, LFA_RS16955, LFA_RS10025